One subsystem of AGORA2 Streptococcus pyogenes str Manfredo, a genome-scale metabolic model of Streptococcus pyogenes str Manfredo, version 2.01: 4 reactions and 2 genes.

1. 4-(cytidine 5-diphospho)-2-C-methyl-D-erythritol kinase, EC 2.7.1.148
   4-(cytidine 5-diphospho)-2-C-methyl-D-erythritol + ATP → 2-phospho-4-(cytidine 5-diphospho)-2-C-methyl-D-erythritol + ADP + H+  (cytosol)
   Genes: SPYM_RS00595 or SPYM_RS00590

2. Hexaprenyl-pyrophosphate-synthase, EC 2.5.1.83
   Farnesyl diphosphate + 3 Isopentenyl diphosphate → all-trans-Hexaprenyl diphosphate + 3 Diphosphate  (cytosol)

3. trans-hexaprenyltranstransferase, EC 2.5.1.30
   all-trans-Hexaprenyl diphosphate + Isopentenyl diphosphate → all-trans-Heptaprenyl diphosphate + Diphosphate  (cytosol)

4. all-trans-Heptaprenyltransferase, EC 2.5.1.90
   all-trans-Heptaprenyl diphosphate + Isopentenyl diphosphate → all-trans-Octaprenyl diphosphate + Diphosphate  (cytosol)

Genes: SPYM_RS00595, SPYM_RS00590

Subsystem: Terpenoid backbone biosynthesis